One subsystem of AGORA2 Bacillus cereus FRI 35, a genome-scale metabolic model of Bacillus cereus FRI 35, version 2.01: 210 reactions and 255 genes (part 1 of 2).

- 2-Hydroxyphenylacetate [extracellular space] + H+ [extracellular space] <=> 2-Hydroxyphenylacetate [cytosol] + H+ [cytosol]. 2-Hydroxyphenylacetate transport in via proton symport reversible, no gene assigned.
- 2-Oxobutanoate [extracellular space] + H+ [extracellular space] <=> 2-Oxobutanoate [cytosol] + H+ [cytosol]. 2-Oxobutanoate transport via proton symport, reversible, no gene assigned.
- 3-Hydroxyphenylacetate [extracellular space] + H+ [extracellular space] <=> 3-Hydroxyphenylacetate [cytosol] + H+ [cytosol]. 3-Hydroxyphenylacetate transport in via proton symport reversible, no gene assigned.
- (3,4-dihydroxyphenyl)acetate [extracellular space] + H+ [extracellular space] <=> (3,4-dihydroxyphenyl)acetate [cytosol] + H+ [cytosol]. (3,4-dihydroxyphenyl)acetate transport in via proton symport reversible, no gene assigned.
- 5-Aminosalicylic Acid (Mesalamine) [extracellular space] <=> 5-Aminosalicylic Acid (Mesalamine) [cytosol]. 5-aminosalicylic acid permease, no gene assigned.
- 5-Fluorouracil [extracellular space] <=> 5-Fluorouracil [cytosol]. 5-Fluorouracil transport via Faciliated Diffusion, encoded by 1217984.3.2568.peg.
- 4-Aminobutanoate [extracellular space] + H+ [extracellular space] <=> 4-Aminobutanoate [cytosol] + H+ [cytosol]. Transport of 4-Aminobutyrate  via Proton Symport, Reversible, encoded by BCK_RS17305.
- N-Acetyl-5-Aminosalicylic Acid [cytosol] <=> N-Acetyl-5-Aminosalicylic Acid [extracellular space]. N-Acetyl-5-Aminosalicylic Acid permease, no gene assigned.
- Acetoacetate [extracellular space] + H+ [extracellular space] <=> Acetoacetate [cytosol] + H+ [cytosol]. Acetoacetate Transport via Proton Symport, encoded by BCK_RS19290.
- Acetaldehyde [extracellular space] <=> Acetaldehyde [cytosol]. Acetaldehyde Reversible Transport, no gene assigned.
- N-acetyl-D-glucosamine [extracellular space] + Phosphoenolpyruvate [cytosol] => N-acetyl-D-glucosamine 6-phosphate(2-) [cytosol] + Pyruvate [cytosol]. N-Acetyl-D-glucosamine transport via PEP:Pyr PTS (EC 2.7.1.69), encoded by BCK_RS15630 and unknown gene and (BCK_RS15620 or BCK_RS05835) and (BCK_RS05835 or BCK_RS15620).
- H+ [extracellular space] + Pyruvate [extracellular space] <=> H+ [cytosol] + Pyruvate [cytosol]. Transport of Pyruvate Reversible via Proton Symport, no gene assigned.
- N-Acetylisoniazid [cytosol] <=> N-Acetylisoniazid [extracellular space]. N-Acetylisoniazid permease, no gene assigned.
- (R)-Acetoin [extracellular space] <=> (R)-Acetoin [cytosol]. R acetoin diffusion, no gene assigned.
- Acetate [extracellular space] <=> Acetate [cytosol]. acetate transporter, no gene assigned.
- Adenosine [extracellular space] + H+ [extracellular space] <=> Adenosine [cytosol] + H+ [cytosol]. Adenosine Transport Cnt3, encoded by BCK_RS09735.
- Adenosylcobalamin [extracellular space] + ATP [cytosol] + H2O [cytosol] => Adenosylcobalamin [cytosol] + ADP [cytosol] + H+ [cytosol] + phosphate [cytosol]. Adenosylcobalamin transport via ABC system, encoded by 1217984.3.2695_55.peg or 1217984.3.2696_56.peg or 1217984.3.2697_54.peg.
- 2-Oxoglutarate [extracellular space] + H+ [extracellular space] <=> 2-Oxoglutarate [cytosol] + H+ [cytosol]. 2-oxoglutarate reversible transport via symport, encoded by BCK_RS22895 or WP_000991767.1.
- L-alanyl-L-aspartate [extracellular space] + ATP [cytosol] + H2O [cytosol] => ADP [cytosol] + L-alanyl-L-aspartate [cytosol] + H+ [cytosol] + phosphate [cytosol]. L-alanyl-L-aspartate transport via ABC system, encoded by (BCK_RS03660 or BCK_RS07100 or BCK_RS07315 or BCK_RS02410) or (BCK_RS02420 or BCK_RS24100 or BCK_RS07325 or BCK_RS03670 or BCK_RS04155 or BCK_RS23540) or (BCK_RS04950 or BCK_RS07105 or BCK_RS07320 or BCK_RS02415 or BCK_RS03665) or (BCK_RS04970 or BCK_RS25040 or BCK_RS26725 or BCK_RS03680 or BCK_RS07125 or BCK_RS02430 or BCK_RS18025 or BCK_RS07285 or BCK_RS25835 or BCK_RS07280 or BCK_RS26005 or BCK_RS07310 or BCK_RS02400 or BCK_RS18015 or BCK_RS21075 or BCK_RS18020 or BCK_RS03975 or BCK_RS21235).
- L-alanyl-L-glutamine [extracellular space] + ATP [cytosol] + H2O [cytosol] => ADP [cytosol] + L-alanyl-L-glutamine [cytosol] + H+ [cytosol] + phosphate [cytosol]. L-alanyl-L-glutamine transport via ABC system, encoded by (BCK_RS07315 or BCK_RS02410 or BCK_RS03660 or BCK_RS07100) or (BCK_RS24100 or BCK_RS07325 or BCK_RS02420 or BCK_RS03670 or BCK_RS04155 or BCK_RS23540) or (BCK_RS07105 or BCK_RS04950 or BCK_RS03665 or BCK_RS02415 or BCK_RS07320) or (BCK_RS25835 or BCK_RS07280 or BCK_RS26005 or BCK_RS02400 or BCK_RS07310 or BCK_RS18015 or BCK_RS18020 or BCK_RS21075 or BCK_RS03975 or BCK_RS21235 or BCK_RS04970 or BCK_RS26725 or BCK_RS25040 or BCK_RS03680 or BCK_RS02430 or BCK_RS07125 or BCK_RS18025 or BCK_RS07285).
- L-alanyl-L-glutamate [extracellular space] + ATP [cytosol] + H2O [cytosol] => ADP [cytosol] + L-alanyl-L-glutamate [cytosol] + H+ [cytosol] + phosphate [cytosol]. L-alanyl-L-glutamate transport via ABC system, encoded by (BCK_RS03660 or BCK_RS07100 or BCK_RS07315 or BCK_RS02410) or (BCK_RS03670 or BCK_RS24100 or BCK_RS07325 or BCK_RS02420 or BCK_RS23540 or BCK_RS04155) or (BCK_RS07105 or BCK_RS04950 or BCK_RS03665 or BCK_RS02415 or BCK_RS07320) or (BCK_RS21235 or BCK_RS03975 or BCK_RS21075 or BCK_RS18020 or BCK_RS18015 or BCK_RS07310 or BCK_RS02400 or BCK_RS07280 or BCK_RS26005 or BCK_RS25835 or BCK_RS07285 or BCK_RS02430 or BCK_RS07125 or BCK_RS18025 or BCK_RS03680 or BCK_RS25040 or BCK_RS26725 or BCK_RS04970).
- L-alanylglycine [extracellular space] + ATP [cytosol] + H2O [cytosol] => ADP [cytosol] + L-alanylglycine [cytosol] + H+ [cytosol] + phosphate [cytosol]. L-alanylglycine transport via ABC system, encoded by (BCK_RS07100 or BCK_RS03660 or BCK_RS02410 or BCK_RS07315) or (BCK_RS04155 or BCK_RS23540 or BCK_RS02420 or BCK_RS24100 or BCK_RS07325 or BCK_RS03670) or (BCK_RS04950 or BCK_RS07105 or BCK_RS02415 or BCK_RS03665 or BCK_RS07320) or (BCK_RS04970 or BCK_RS26725 or BCK_RS25040 or BCK_RS03680 or BCK_RS02430 or BCK_RS07125 or BCK_RS18025 or BCK_RS07285 or BCK_RS25835 or BCK_RS07280 or BCK_RS26005 or BCK_RS02400 or BCK_RS07310 or BCK_RS18015 or BCK_RS18020 or BCK_RS21075 or BCK_RS03975 or BCK_RS21235).
- L-alanyl-L-histidine [extracellular space] + ATP [cytosol] + H2O [cytosol] => ADP [cytosol] + L-alanyl-L-histidine [cytosol] + H+ [cytosol] + phosphate [cytosol]. L-alanyl-L-histidine transport via ABC system, encoded by (BCK_RS07100 or BCK_RS03660 or BCK_RS02410 or BCK_RS07315) or (BCK_RS07325 or BCK_RS24100 or BCK_RS02420 or BCK_RS03670 or BCK_RS04155 or BCK_RS23540) or (BCK_RS07105 or BCK_RS04950 or BCK_RS03665 or BCK_RS02415 or BCK_RS07320) or (BCK_RS03975 or BCK_RS21235 or BCK_RS18015 or BCK_RS21075 or BCK_RS18020 or BCK_RS07310 or BCK_RS02400 or BCK_RS25835 or BCK_RS26005 or BCK_RS07280 or BCK_RS02430 or BCK_RS18025 or BCK_RS07125 or BCK_RS07285 or BCK_RS25040 or BCK_RS26725 or BCK_RS03680 or BCK_RS04970).
- L-alanyl-L-leucine [extracellular space] + ATP [cytosol] + H2O [cytosol] => ADP [cytosol] + L-alanyl-L-leucine [cytosol] + H+ [cytosol] + phosphate [cytosol]. L-alanyl-L-leucine transport via ABC system, encoded by (BCK_RS03660 or BCK_RS07100 or BCK_RS07315 or BCK_RS02410) or (BCK_RS02420 or BCK_RS24100 or BCK_RS07325 or BCK_RS03670 or BCK_RS04155 or BCK_RS23540) or (BCK_RS07105 or BCK_RS04950 or BCK_RS03665 or BCK_RS02415 or BCK_RS07320) or (BCK_RS25040 or BCK_RS26725 or BCK_RS03680 or BCK_RS04970 or BCK_RS07125 or BCK_RS02430 or BCK_RS18025 or BCK_RS07285 or BCK_RS07310 or BCK_RS02400 or BCK_RS25835 or BCK_RS26005 or BCK_RS07280 or BCK_RS03975 or BCK_RS21235 or BCK_RS18015 or BCK_RS21075 or BCK_RS18020).
- L-alanine [extracellular space] <=> L-alanine [cytosol]. Transport of Alanine via Pat4, encoded by 1217984.3.947.peg.
- L-alanyl-L-threonine [extracellular space] + ATP [cytosol] + H2O [cytosol] => ADP [cytosol] + L-alanyl-L-threonine [cytosol] + H+ [cytosol] + phosphate [cytosol]. L-alanyl-L-threonine transport via ABC system, encoded by (BCK_RS07315 or BCK_RS02410 or BCK_RS03660 or BCK_RS07100) or (BCK_RS04155 or BCK_RS23540 or BCK_RS07325 or BCK_RS24100 or BCK_RS02420 or BCK_RS03670) or (BCK_RS04950 or BCK_RS07105 or BCK_RS07320 or BCK_RS03665 or BCK_RS02415) or (BCK_RS07285 or BCK_RS18025 or BCK_RS07125 or BCK_RS02430 or BCK_RS03680 or BCK_RS26725 or BCK_RS25040 or BCK_RS04970 or BCK_RS21235 or BCK_RS03975 or BCK_RS18020 or BCK_RS21075 or BCK_RS18015 or BCK_RS02400 or BCK_RS07310 or BCK_RS26005 or BCK_RS07280 or BCK_RS25835).
- L-alanine [extracellular space] + Sodium [extracellular space] => L-alanine [cytosol] + Sodium [cytosol]. Alanine-Sodium Symporter, encoded by BCK_RS21325 or BCK_RS10480 or BCK_RS10485 or BCK_RS05070 or BCK_RS10535.
- Arbutin [extracellular space] + Phosphoenolpyruvate [cytosol] => Arbutin 6-phosphate [cytosol] + Pyruvate [cytosol]. arbutin transport via PEP:Pyr PTS, encoded by BCK_RS03450 and unknown gene and BCK_RS15630 and BCK_RS03450 and BCK_RS03450.
- L-arabinose [extracellular space] + ATP [cytosol] + H2O [cytosol] => ADP [cytosol] + L-arabinose [cytosol] + H+ [cytosol] + phosphate [cytosol]. L-arabinose transport via ABC system (EC 3.6.3.17), encoded by BCK_RS26100.
- L-arginine [extracellular space] + ATP [cytosol] + H2O [cytosol] => ADP [cytosol] + L-arginine [cytosol] + H+ [cytosol] + phosphate [cytosol]. L-arginine transport via ABC system (EC 3.6.3.21), encoded by 1217984.3.2910_29.peg or 1217984.3.2911_28.peg or 1217984.3.2912_27.peg.
- L-arginine [extracellular space] + Ornithine [cytosol] <=> L-arginine [cytosol] + Ornithine [extracellular space]. Y+Lat2 Utilized Transport, encoded by 1217984.3.1217.peg or 1217984.3.4707.peg or 1217984.3.714.peg.
- L-arginine [extracellular space] + H+ [extracellular space] => L-arginine [cytosol] + H+ [cytosol]. L arginine transport in via proton symport, encoded by BCK_RS05045 or BCK_RS05875 or BCK_RS04740 or BCK_RS20540.
- Arsenobetaine [extracellular space] + ATP [cytosol] + H2O [cytosol] => ADP [cytosol] + Arsenobetaine [cytosol] + H+ [cytosol] + phosphate [cytosol]. arsenobetaine transport in via ABC system, encoded by (BCK_RS21560 or BCK_RS24035) and (BCK_RS21555 or BCK_RS24040) and (BCK_RS21550 or BCK_RS24035).
- Arsenobetaine [extracellular space] + H+ [extracellular space] <=> Arsenobetaine [cytosol] + H+ [cytosol]. arsenobetaine transport in via proton symport, encoded by BCK_RS09715 or BCK_RS05475.
- L-asparagine [extracellular space] + H+ [extracellular space] <=> L-asparagine [cytosol] + H+ [cytosol]. L-asparagine reversible transport via proton symport, no gene assigned.
- arsenite [extracellular space] <=> arsenite [cytosol]. arsenite transport via diffusion, encoded by BCK_RS18575 or BCK_RS09780 or BCK_RS11205.
- arsenate [extracellular space] <=> arsenate [cytosol]. Arsenate transport via permease, encoded by BCK_RS09780 or BCK_RS18575 or BCK_RS11205.
- L-aspartate [extracellular space] + 2 H+ [extracellular space] => L-aspartate [cytosol] + 2 H+ [cytosol]. Aspartate transport via proton symport (2 H) irreversible, encoded by BCK_RS18010.
- L-aspartate [extracellular space] + H+ [extracellular space] <=> L-aspartate [cytosol] + H+ [cytosol]. L-aspartate reversible transport via proton symport, encoded by BCK_RS01195 or BCK_RS26215.
- (R)-3-hydroxybutyrate [extracellular space] <=> (R)-3-hydroxybutyrate [cytosol]. Transport of (R)-3-hydroxybutanoate [extraorganism-cytosol](passive), encoded by BCK_RS24320.
- R R 2 3 Butanediol [cytosol] <=> R R 2 3 Butanediol [extracellular space]. R R butanediol transport inout via diffusion reversible, no gene assigned.
- ATP [cytosol] + Biotin [extracellular space] + H2O [cytosol] => ADP [cytosol] + Biotin [cytosol] + H+ [cytosol] + phosphate [cytosol]. Biotin transport via ABC system, encoded by 1217984.3.2155_16.peg or 1217984.3.3448_16.peg.
- ATP [cytosol] + butanesulfonate [extracellular space] + H2O [cytosol] => ADP [cytosol] + butanesulfonate [cytosol] + H+ [cytosol] + phosphate [cytosol]. butanesulfonate transport via ABC system, encoded by BCK_RS20885 and BCK_RS20880 and BCK_RS20890.
- Butyrate [extracellular space] + H+ [extracellular space] <=> Butyrate [cytosol] + H+ [cytosol]. Butyrate Transport via Proton Symport, Reversible, encoded by BCK_RS19290.
- Benzamide [extracellular space] + H+ [extracellular space] <=> Benzamide [cytosol] + H+ [cytosol]. Benzamide transport via proton symport, no gene assigned.
- benzoate [cytosol] => benzoate [extracellular space]. beta-glucuronidase reaction product export Benzoate, no gene assigned.
- calcium(2+) [extracellular space] + H+ [cytosol] => calcium(2+) [cytosol] + H+ [extracellular space]. Calcium transport via proton antiport, irreversible, encoded by WP_000482144.1 or BCK_RS05935.
- ATP [cytosol] + Cadmium [cytosol] + H2O [cytosol] => ADP [cytosol] + Cadmium [extracellular space] + H+ [cytosol] + phosphate [cytosol]. cadmium transport out via ABC system (EC 3.6.3.3, 3.6.3.46), encoded by BCK_RS17275 or BCK_RS05985.
- Cadmium [cytosol] + H+ [extracellular space] + potassium [extracellular space] <=> Cadmium [extracellular space] + H+ [cytosol] + potassium [cytosol]. cadmium transport out via antiport, reversible, encoded by BCK_RS17255 or BCK_RS26395.
- potassium [extracellular space] <=> potassium [cytosol]. potassium transport via uniport reversible (facilitated diffusion), no gene assigned.
- H+ [extracellular space] + potassium [cytosol] => H+ [cytosol] + potassium [extracellular space]. potassium proton antiporter irreversible, encoded by BCK_RS01825 or BCK_RS16005.
- ATP [cytosol] + H2O [cytosol] + potassium [extracellular space] => ADP [cytosol] + H+ [extracellular space] + potassium [cytosol] + phosphate [cytosol]. H+/K+ Gastric/Non-Gastric P-ATPase And ABC ATPase (EC 3.6.3.10, 3.6.3.12), encoded by BCK_RS04420 or BCK_RS04425 or BCK_RS04415.
- H+ [extracellular space] + potassium [extracellular space] + Zinc [cytosol] <=> H+ [cytosol] + potassium [cytosol] + Zinc [extracellular space]. Zinc transport out via antiport, encoded by BCK_RS26395 or BCK_RS17255.
- ATP [cytosol] + H2O [cytosol] + Zinc [extracellular space] => ADP [cytosol] + H+ [cytosol] + phosphate [cytosol] + Zinc [cytosol]. zinc transport via ABC system (EC 3.6.3.5), encoded by BCK_RS14410 and BCK_RS25070 and BCK_RS14405.
- cellobiose [extracellular space] + Phosphoenolpyruvate [cytosol] => 6-Phospho-beta-D-glucosyl-(1,4)-D-glucose [cytosol] + Pyruvate [cytosol]. cellobiose transport via PEPPyr PTS, encoded by ((BCK_RS09860 or BCK_RS09875 or BCK_RS04210) and (BCK_RS04200 or BCK_RS09855 or BCK_RS09870)) or (BCK_RS09850 or BCK_RS04205 or BCK_RS09865).
- ATP [cytosol] + L-cysteinylglycine [extracellular space] + H2O [cytosol] => ADP [cytosol] + L-cysteinylglycine [cytosol] + H+ [cytosol] + phosphate [cytosol]. L-cysteinylglycine transport via ABC system, encoded by (BCK_RS07100 or BCK_RS03660 or BCK_RS02410 or BCK_RS07315) or (BCK_RS03670 or BCK_RS07325 or BCK_RS24100 or BCK_RS02420 or BCK_RS23540 or BCK_RS04155) or (BCK_RS07105 or BCK_RS04950 or BCK_RS03665 or BCK_RS02415 or BCK_RS07320) or (BCK_RS26725 or BCK_RS25040 or BCK_RS03680 or BCK_RS04970 or BCK_RS07125 or BCK_RS02430 or BCK_RS18025 or BCK_RS07285 or BCK_RS02400 or BCK_RS07310 or BCK_RS25835 or BCK_RS07280 or BCK_RS26005 or BCK_RS03975 or BCK_RS21235 or BCK_RS18015 or BCK_RS18020 or BCK_RS21075).
- Choline [extracellular space] + H+ [extracellular space] <=> Choline [cytosol] + H+ [cytosol]. choline transport via proton symport, reversible, encoded by BCK_RS08685.
- Citrate [extracellular space] + H+ [extracellular space] => Citrate [cytosol] + H+ [cytosol]. citrate transport in via proton symport, no gene assigned.
- CO2 [extracellular space] <=> CO2 [cytosol]. CO2 Transporter via Diffusion, no gene assigned.
- Co2+ [cytosol] <=> Co2+ [extracellular space]. cobalt transport in/out via permease (no H+), encoded by WP_001998197.1 or BCK_RS24995 or BCK_RS15430 or BCK_RS19950.
- ATP [cytosol] + crotonobetaine [extracellular space] + H2O [cytosol] => ADP [cytosol] + crotonobetaine [cytosol] + H+ [cytosol] + phosphate [cytosol]. Crotono-betaine ABC transport, encoded by (BCK_RS21560 or BCK_RS24035) and (BCK_RS21555 or BCK_RS24040) and (BCK_RS24035 or BCK_RS21550).
- ATP [cytosol] + L-cysteine [extracellular space] + H2O [cytosol] => ADP [cytosol] + L-cysteine [cytosol] + H+ [cytosol] + phosphate [cytosol]. L-cysteine transport via ABC system (EC 3.6.3.21), encoded by 1217984.3.3548_19.peg.
- Cytidine [extracellular space] + H+ [extracellular space] <=> Cytidine [cytosol] + H+ [cytosol]. Cytidine Transport in via Proton Symport, Reversible, encoded by BCK_RS09735.
- 2-deoxyadenosine [extracellular space] + H+ [extracellular space] <=> 2-deoxyadenosine [cytosol] + H+ [cytosol]. deoxyadenosine transport in via proton symport reversible, encoded by unknown gene and BCK_RS09735.
- D-alanine [extracellular space] + H+ [extracellular space] <=> D-alanine [cytosol] + H+ [cytosol]. D-Alanine Transport via Proton Symport, encoded by BCK_RS04795 or (BCK_RS04795 and unknown gene).
- Deoxycytidine [extracellular space] + H+ [extracellular space] <=> Deoxycytidine [cytosol] + H+ [cytosol]. deoxycytidine transport in via proton symport reversible, encoded by BCK_RS09735.
- ATP [cytosol] + Dextrin [extracellular space] + H2O [cytosol] => ADP [cytosol] + Dextrin [cytosol] + H+ [cytosol] + phosphate [cytosol]. Dextrin uptake via ABC transporter, no gene assigned.
- ATP [cytosol] + Gemcitabine [extracellular space] + H2O [cytosol] => ADP [cytosol] + Gemcitabine [cytosol] + H+ [cytosol] + phosphate [cytosol]. Gemcitabine (2,2-difluorodeoxycytidine) Purine nucleoside ABC transporter, no gene assigned.
- 2,2-Difluorodeoxyuridine [cytosol] => 2,2-Difluorodeoxyuridine [extracellular space]. 2,2-Difluorodeoxyuridine export, no gene assigned.
- Deoxyguanosine [extracellular space] + H+ [extracellular space] => Deoxyguanosine [cytosol] + H+ [cytosol]. deoxyguanosine transport in via proton symport, encoded by BCK_RS09735.
- Deoxyinosine [extracellular space] + H+ [extracellular space] => Deoxyinosine [cytosol] + H+ [cytosol]. deoxyinosine transport in via proton symport, encoded by BCK_RS09735.
- ATP [cytosol] + 2-deoxy-D-ribose [extracellular space] + H2O [cytosol] => ADP [cytosol] + 2-deoxy-D-ribose [cytosol] + H+ [cytosol] + phosphate [cytosol]. Deoxyribose transport via ABC system, encoded by BCK_RS04910 and BCK_RS04920 and BCK_RS04905 and BCK_RS04915.
- H+ [extracellular space] + D-serine [extracellular space] <=> H+ [cytosol] + D-serine [cytosol]. d_Serine transport via proton symport, encoded by BCK_RS04795.
- Deoxyuridine [extracellular space] + H+ [extracellular space] => Deoxyuridine [cytosol] + H+ [cytosol]. deoxyuridine transport in via proton symport, encoded by BCK_RS09735.
- H+ [extracellular space] + D-lactate [extracellular space] <=> H+ [cytosol] + D-lactate [cytosol]. D-Lactate Transport via Proton Symport, no gene assigned.
- ATP [cytosol] + ethanesulfonate [extracellular space] + H2O [cytosol] => ADP [cytosol] + ethanesulfonate [cytosol] + H+ [cytosol] + phosphate [cytosol]. ethanesulfonate transport via ABC system, encoded by BCK_RS20890 and BCK_RS20885 and BCK_RS20880.
- Ethanol [extracellular space] + H+ [extracellular space] <=> Ethanol [cytosol] + H+ [cytosol]. ethanol reversible transport via proton symport, no gene assigned.
- 5-Fluorocytosine [extracellular space] <=> 5-Fluorocytosine [cytosol]. 5-fluorocytosine transport via Faciliated Diffusion, encoded by 1217984.3.2568.peg.
- ATP [cytosol] + Fe2+ [extracellular space] + H2O [cytosol] => ADP [cytosol] + Fe2+ [cytosol] + H+ [cytosol] + phosphate [cytosol]. iron (II) transport via ABC system, encoded by BCK_RS11730 or BCK_RS04685 or BCK_RS04680.
- ATP [cytosol] + Fe3+ [extracellular space] + H2O [cytosol] => ADP [cytosol] + Fe3+ [cytosol] + H+ [cytosol] + phosphate [cytosol]. iron (III) transport via ABC system (EC 3.6.3.30), no gene assigned.
- ATP [cytosol] + Ferrichrome [extracellular space] + H2O [cytosol] => ADP [cytosol] + Ferrichrome [cytosol] + H+ [cytosol] + phosphate [cytosol]. Ferrichrome transport via ABC module, encoded by unknown genes and (BCK_RS08985 or BCK_RS06355 or BCK_RS18555) and unknown gene.
- ATP [cytosol] + 2 Citrate [extracellular space] + Fe3+ [extracellular space] + H2O [cytosol] => ADP [cytosol] + 2 Citrate [cytosol] + Fe3+ [cytosol] + H+ [cytosol] + phosphate [cytosol]. iron (III) dicitrate transport via ABC system, encoded by BCK_RS18560 or BCK_RS24165.
- ATP [cytosol] + Folate [cytosol] + H2O [cytosol] => ADP [cytosol] + Folate [extracellular space] + H+ [cytosol] + phosphate [cytosol]. Folate Transport by ABCa11, encoded by 1217984.3.1445_26.peg or 1217984.3.1446_27.peg or 1217984.3.1447_27.peg.
- Formate [extracellular space] + H+ [extracellular space] <=> Formate [cytosol] + H+ [cytosol]. formate transport in via proton symport, encoded by BCK_RS17285 or BCK_RS18120.
- D-Fructose [extracellular space] + Phosphoenolpyruvate [cytosol] => D-Fructose 1-phosphate [cytosol] + Pyruvate [cytosol]. D-fructose transport via PEP:Pyr PTS, encoded by BCK_RS17340 and unknown gene and BCK_RS17340 and BCK_RS15630 and BCK_RS17340.
- D-Fructose [extracellular space] <=> D-Fructose [cytosol]. Transport of D-Fructose via Uniport, no gene assigned.
- Fumarate [extracellular space] + 2 H+ [extracellular space] => Fumarate [cytosol] + 2 H+ [cytosol]. Fumarate transport via proton symport (2 H), encoded by BCK_RS18010.
- galactitol [extracellular space] + Phosphoenolpyruvate [cytosol] => Galactitol 1-phosphate [cytosol] + Pyruvate [cytosol]. Galactitol transport via PEP:Pyr PTS, encoded by unknown genes and BCK_RS15630.
- D-Glucosamine [extracellular space] + Phosphoenolpyruvate [cytosol] => D-Glucosamine 6-phosphate [cytosol] + Pyruvate [cytosol]. D-glucosamine transport via PEP:Pyr PTS, encoded by unknown gene and BCK_RS15630.
- ATP [cytosol] + gamma-butyrobetaine [extracellular space] + H2O [cytosol] => ADP [cytosol] + gamma-butyrobetaine [cytosol] + H+ [cytosol] + phosphate [cytosol]. gbbtn[c] ABC transport, encoded by (BCK_RS21560 or BCK_RS24035) and (BCK_RS24040 or BCK_RS21555) and (BCK_RS21550 or BCK_RS24035).
- D-gluconate [extracellular space] + H+ [extracellular space] <=> D-gluconate [cytosol] + H+ [cytosol]. D-gluconate transport via proton symport, reversible, encoded by BCK_RS24075.
- ATP [cytosol] + D-glucose [extracellular space] + H2O [cytosol] => ADP [cytosol] + D-glucose [cytosol] + H+ [cytosol] + phosphate [cytosol]. D-glucose transport via ABC system (EC 3.6.3.17), encoded by BCK_RS26100.
- D-glucose [extracellular space] + Phosphoenolpyruvate [cytosol] => D-Glucose 6-phosphate [cytosol] + Pyruvate [cytosol]. D-glucose transport via PEP:Pyr PTS, encoded by (unknown gene and BCK_RS09290 and unknown genes and BCK_RS09290 and unknown gene and BCK_RS15630 and unknown gene) or (BCK_RS06190 and BCK_RS06190).
- L-glutamate [extracellular space] + H+ [extracellular space] <=> L-glutamate [cytosol] + H+ [cytosol]. L-glutamate transport via proton symport, reversible, encoded by BCK_RS26215 or BCK_RS01195.
- ATP [cytosol] + Glycyl-L-asparagine [extracellular space] + H2O [cytosol] => ADP [cytosol] + Glycyl-L-asparagine [cytosol] + H+ [cytosol] + phosphate [cytosol]. Glycyl-L-asparagine transport via ABC system, encoded by (BCK_RS03660 or BCK_RS07100 or BCK_RS07315 or BCK_RS02410) or (BCK_RS24100 or BCK_RS07325 or BCK_RS02420 or BCK_RS03670 or BCK_RS04155 or BCK_RS23540) or (BCK_RS04950 or BCK_RS07105 or BCK_RS07320 or BCK_RS03665 or BCK_RS02415) or (BCK_RS03680 or BCK_RS25040 or BCK_RS26725 or BCK_RS04970 or BCK_RS07285 or BCK_RS18025 or BCK_RS02430 or BCK_RS07125 or BCK_RS07310 or BCK_RS02400 or BCK_RS26005 or BCK_RS07280 or BCK_RS25835 or BCK_RS21235 or BCK_RS03975 or BCK_RS21075 or BCK_RS18020 or BCK_RS18015).
- ATP [cytosol] + Glycyl-L-aspartate [extracellular space] + H2O [cytosol] => ADP [cytosol] + Glycyl-L-aspartate [cytosol] + H+ [cytosol] + phosphate [cytosol]. Glycyl-L-aspartate transport via ABC system, encoded by (BCK_RS02410 or BCK_RS07315 or BCK_RS07100 or BCK_RS03660) or (BCK_RS23540 or BCK_RS04155 or BCK_RS03670 or BCK_RS24100 or BCK_RS07325 or BCK_RS02420) or (BCK_RS07105 or BCK_RS04950 or BCK_RS03665 or BCK_RS02415 or BCK_RS07320) or (BCK_RS03975 or BCK_RS21235 or BCK_RS18015 or BCK_RS18020 or BCK_RS21075 or BCK_RS02400 or BCK_RS07310 or BCK_RS25835 or BCK_RS26005 or BCK_RS07280 or BCK_RS02430 or BCK_RS07125 or BCK_RS18025 or BCK_RS07285 or BCK_RS26725 or BCK_RS25040 or BCK_RS03680 or BCK_RS04970).
- ATP [cytosol] + glycine betaine [extracellular space] + H2O [cytosol] => ADP [cytosol] + glycine betaine [cytosol] + H+ [cytosol] + phosphate [cytosol]. Glycine betaine transport via ABC system, encoded by ((BCK_RS24035 or BCK_RS21560) and (BCK_RS24040 or BCK_RS21555) and (BCK_RS24035 or BCK_RS21550)) or (BCK_RS24040 or BCK_RS21555).
- glycine betaine [extracellular space] + H+ [extracellular space] <=> glycine betaine [cytosol] + H+ [cytosol]. Glycine betaine transport via proton symport, reversible, encoded by BCK_RS05475 or BCK_RS09715.
- ATP [cytosol] + Glycerol 3-phosphate [extracellular space] + H2O [cytosol] => ADP [cytosol] + Glycerol 3-phosphate [cytosol] + H+ [cytosol] + phosphate [cytosol]. sn-Glycerol 3-phosphate transport via ABC system (EC 3.6.3.20), encoded by BCK_RS05410 or BCK_RS05395 or BCK_RS05400 or BCK_RS05405.
- Glycerol 3-phosphate [extracellular space] + H+ [extracellular space] => Glycerol 3-phosphate [cytosol] + H+ [cytosol]. glycerol-3-phosphate transport in via proton symport irreversible, encoded by WP_000466377.1 or BCK_RS04945.
- ATP [cytosol] + Gly-Cys [extracellular space] + H2O [cytosol] => ADP [cytosol] + Gly-Cys [cytosol] + H+ [cytosol] + phosphate [cytosol]. Gly-Cys ABC transporter, encoded by (BCK_RS03660 or BCK_RS07100 or BCK_RS07315 or BCK_RS02410) or (BCK_RS04155 or BCK_RS23540 or BCK_RS02420 or BCK_RS24100 or BCK_RS07325 or BCK_RS03670) or (BCK_RS07105 or BCK_RS04950 or BCK_RS03665 or BCK_RS02415 or BCK_RS07320) or (BCK_RS21075 or BCK_RS18020 or BCK_RS18015 or BCK_RS21235 or BCK_RS03975 or BCK_RS26005 or BCK_RS07280 or BCK_RS25835 or BCK_RS07310 or BCK_RS02400 or BCK_RS07285 or BCK_RS18025 or BCK_RS02430 or BCK_RS07125 or BCK_RS04970 or BCK_RS03680 or BCK_RS25040 or BCK_RS26725).
- Glycerol [cytosol] <=> Glycerol [extracellular space]. Glycerol Transport via Channel, encoded by BCK_RS03140.
- ATP [cytosol] + Glycyl-L-glutamine [extracellular space] + H2O [cytosol] => ADP [cytosol] + Glycyl-L-glutamine [cytosol] + H+ [cytosol] + phosphate [cytosol]. Glycyl-L-glutamine transport via ABC system, encoded by (BCK_RS07100 or BCK_RS03660 or BCK_RS02410 or BCK_RS07315) or (BCK_RS24100 or BCK_RS07325 or BCK_RS02420 or BCK_RS03670 or BCK_RS04155 or BCK_RS23540) or (BCK_RS07320 or BCK_RS03665 or BCK_RS02415 or BCK_RS07105 or BCK_RS04950) or (BCK_RS03975 or BCK_RS21235 or BCK_RS18015 or BCK_RS21075 or BCK_RS18020 or BCK_RS07310 or BCK_RS02400 or BCK_RS25835 or BCK_RS26005 or BCK_RS07280 or BCK_RS07125 or BCK_RS02430 or BCK_RS18025 or BCK_RS07285 or BCK_RS25040 or BCK_RS26725 or BCK_RS03680 or BCK_RS04970).

Subsystem: Transport, extracellular